Pathway: Porphyrin metabolism - Dysgonomonas sp. HDW5B
KEGG pathway dyh00860
Organism: Dysgonomonas sp. HDW5B (Prokaryotes > Bacteria > Bacteroidota > Dysgonomonas)
Derived from the reference map by orthology, which does not show that the pathway is active here.
Only part of this genome's gene assignments is listed here.
Class: Metabolism > Metabolism of cofactors and vitamins

[Cobalamin biosynthesis, cobyrinate a,c-diamide => cobalamin (module M00122, complete in this genome)]
1. Cob(II)yrinate a,c diamide => Adenosyl cobyrinate a,c diamide. 2 ATP + 2 Cob(II)yrinate a,c diamide + [Reduced NADPH---hemoprotein reductase] <=> 2 Triphosphate + 2 Adenosyl cobyrinate a,c diamide + [Oxidized NADPH---hemoprotein reductase] (R12184, EC 2.5.1.17). Catalysed by cob(I)alamin adenosyltransferase: G7051_08545, G7051_10635.
2. Adenosyl cobyrinate a,c diamide => Adenosyl cobyrinate hexaamide. Adenosyl cobyrinate a,c diamide + 4 L-Glutamine + 4 ATP + 4 H2O <=> Adenosyl cobyrinate hexaamide + 4 L-Glutamate + 4 Orthophosphate + 4 ADP (R05225, EC 6.3.5.10). Catalysed by adenosylcobyric acid synthase: G7051_10650.
3. Adenosyl cobyrinate hexaamide => Adenosyl cobinamide. ATP + Adenosyl cobyrinate hexaamide + (R)-1-Aminopropan-2-ol <=> ADP + Orthophosphate + Adenosyl cobinamide (R07302, EC 6.3.1.10). Catalysed by adenosylcobinamide-phosphate synthase: cobD (G7051_10640).
4. Adenosyl cobinamide => Adenosyl cobinamide phosphate. Adenosyl cobinamide + ATP <=> Adenosyl cobinamide phosphate + ADP (R05221, EC 2.7.1.156). Catalysed by adenosylcobinamide kinase / adenosylcobinamide-phosphate guanylyltransferase: cobU (G7051_10630). Alternatively: Adenosyl cobinamide + GTP <=> Adenosyl cobinamide phosphate + GDP (R06558, EC 2.7.1.156). Catalysed by adenosylcobinamide kinase / adenosylcobinamide-phosphate guanylyltransferase: cobU.
Alternative to steps 3-4: Adenosyl cobyrinate hexaamide => Adenosyl cobinamide phosphate. Adenosyl cobyrinate hexaamide + D-1-Aminopropan-2-ol O-phosphate + ATP <=> Adenosyl cobinamide phosphate + ADP + Orthophosphate (R06529, EC 6.3.1.10). Catalysed by adenosylcobinamide-phosphate synthase: cobD.
5. Adenosyl cobinamide phosphate => Adenosine-GDP-cobinamide. Adenosyl cobinamide phosphate + GTP <=> Adenosine-GDP-cobinamide + Diphosphate (R05222, EC 2.7.7.62). Catalysed by adenosylcobinamide kinase / adenosylcobinamide-phosphate guanylyltransferase: cobU.
6. New starting compound: Dimethylbenzimidazole => N1-(5-Phospho-alpha-D-ribosyl)-5,6-dimethylbenzimidazole. Nicotinate D-ribonucleotide + Dimethylbenzimidazole <=> Nicotinate + N1-(5-Phospho-alpha-D-ribosyl)-5,6-dimethylbenzimidazole + H+ (R04148, EC 2.4.2.21). Catalysed by nicotinate-nucleotide--dimethylbenzimidazole phosphoribosyltransferase: cobT (G7051_11660), cobT (G7051_11830).
7. N1-(5-Phospho-alpha-D-ribosyl)-5,6-dimethylbenzimidazole => alpha-Ribazole. N1-(5-Phospho-alpha-D-ribosyl)-5,6-dimethylbenzimidazole + H2O <=> alpha-Ribazole + Orthophosphate (R04594, EC 3.1.3.73). Catalysed by alpha-ribazole phosphatase: cobC (G7051_11840).
8. Adenosine-GDP-cobinamide + alpha-Ribazole => Cobamide coenzyme. Cobamide coenzyme + GMP <=> Adenosine-GDP-cobinamide + alpha-Ribazole (R05223, EC 2.7.8.26). Catalysed by adenosylcobinamide-GDP ribazoletransferase: cobS (G7051_11835).

[Heme biosynthesis, plants and bacteria, glutamate => heme (module M00121, partly present)]
1. L-Glutamate => L-Glutamyl-tRNA(Glu). tRNA(Glu) + L-Glutamate + ATP <=> L-Glutamyl-tRNA(Glu) + Diphosphate + AMP (R05578, EC 6.1.1.17). Catalysed by glutamyl-tRNA synthetase: G7051_04145.
2. L-Glutamyl-tRNA(Glu) => (S)-4-Amino-5-oxopentanoate. Reaction R04109.
3. (S)-4-Amino-5-oxopentanoate => 5-Aminolevulinate. Reaction R02272.
4. 5-Aminolevulinate => Porphobilinogen. Reaction R00036.
5. Porphobilinogen => Hydroxymethylbilane. Reaction R00084.
6. Hydroxymethylbilane => Uroporphyrinogen III. Hydroxymethylbilane <=> Uroporphyrinogen III + H2O (R03165, EC 4.2.1.75). Catalysed by uroporphyrinogen-III synthase: G7051_13745.
7. Uroporphyrinogen III => Coproporphyrinogen III. Reaction R03197.
8. Coproporphyrinogen III => Protoporphyrinogen IX. Coproporphyrinogen III + 2 S-Adenosyl-L-methionine <=> Protoporphyrinogen IX + 2 CO2 + 2 L-Methionine + 2 5'-Deoxyadenosine (R06895, EC 1.3.98.3). Catalysed by oxygen-independent coproporphyrinogen III oxidase: hemN (G7051_12500).
9. Protoporphyrinogen IX => Protoporphyrin. Protoporphyrinogen IX + 3 Oxygen <=> Protoporphyrin + 3 Hydrogen peroxide (R03222, EC 1.3.3.4). Catalysed by protoporphyrinogen/coproporphyrinogen III oxidase: hemG (G7051_06645).
10. Protoporphyrin => Heme. Protoporphyrin + Fe2+ <=> Heme + 2 H+ (R00310, EC 4.98.1.1). Catalysed by protoporphyrin/coproporphyrin ferrochelatase: hemH (G7051_02380), hemH (G7051_05580).

[Further reactions]
Sirohydrochlorin => Cobalt-sirohydrochlorin. Sirohydrochlorin + Cobalt ion <=> Cobalt-sirohydrochlorin + 2 H+ (R05807, EC 4.99.1.3). Catalysed by sirohydrochlorin cobaltochelatase: G7051_11600.
Cobalt-sirohydrochlorin => Cobalt-factor III. Cobalt-sirohydrochlorin + S-Adenosyl-L-methionine <=> Cobalt-factor III + S-Adenosyl-L-homocysteine (R05808, EC 2.1.1.151). Catalysed by precorrin-2/cobalt-factor-2 C20-methyltransferase: G7051_11670.
Cobalt-precorrin 5B => Cobalt-precorrin 6. Cobalt-precorrin 5B + S-Adenosyl-L-methionine <=> Cobalt-precorrin 6 + S-Adenosyl-L-homocysteine (R07773, EC 2.1.1.195). Catalysed by cobalt-precorrin-5B (C1)-methyltransferase: G7051_11650.
Cobalt-dihydro-precorrin 6 => Cobalt-precorrin 7. Cobalt-dihydro-precorrin 6 + S-Adenosyl-L-methionine <=> Cobalt-precorrin 7 + S-Adenosyl-L-homocysteine + CO2 (R07774, EC 2.1.1.196). Catalysed by precorrin-6B C5,15-methyltransferase / cobalt-precorrin-6B C5,C15-methyltransferase: cbiE (G7051_11625).
Cobalt-precorrin 7 => Cobalt-precorrin 8. Cobalt-precorrin 7 + S-Adenosyl-L-methionine <=> Cobalt-precorrin 8 + S-Adenosyl-L-homocysteine (R07775, EC 2.1.1.289). Catalysed by precorrin-6B C5,15-methyltransferase / cobalt-precorrin-6B C5,C15-methyltransferase: cbiE.
Cobyrinate => Cob(II)yrinate a,c diamide. Cobyrinate + 2 L-Glutamine + 2 ATP + 2 H2O <=> Cob(II)yrinate a,c diamide + 2 L-Glutamate + 2 ADP + 2 Orthophosphate (R05815, EC 6.3.5.11). Catalysed by cobyrinic acid a,c-diamide synthase: G7051_11590.
Precorrin 2 => Precorrin 3A. S-Adenosyl-L-methionine + Precorrin 2 <=> S-Adenosyl-L-homocysteine + Precorrin 3A + H+ (R03948, EC 2.1.1.130). Catalysed by precorrin-2/cobalt-factor-2 C20-methyltransferase: G7051_11670.
Precorrin 6Y => Precorrin 8X. 2 S-Adenosyl-L-methionine + Precorrin 6Y <=> 2 S-Adenosyl-L-homocysteine + Precorrin 8X + CO2 (R05149, EC 2.1.1.132). Catalysed by precorrin-6B C5,15-methyltransferase / cobalt-precorrin-6B C5,C15-methyltransferase: cbiE.
Hydrogenobyrinate => Hydrogenobyrinate a,c diamide. Hydrogenobyrinate + 2 L-Glutamine + 2 ATP + 2 H2O <=> Hydrogenobyrinate a,c diamide + 2 Orthophosphate + 2 L-Glutamate + 2 ADP (R05224, EC 6.3.5.9). Catalysed by cobyrinic acid a,c-diamide synthase: G7051_11590.
Coproporphyrinogen III => Coproporphyrin III. Coproporphyrinogen III + 3 Oxygen <=> Coproporphyrin III + 3 Hydrogen peroxide (R04178, EC 1.3.3.15). Catalysed by protoporphyrinogen/coproporphyrinogen III oxidase: hemG.
Coproporphyrin III => Fe-coproporphyrin III. Fe-coproporphyrin III + 2 H+ <=> Coproporphyrin III + Fe2+ (R11329, EC 4.99.1.9). Catalysed by protoporphyrin/coproporphyrin ferrochelatase: hemH.
Cob(I)yrinate a,c diamide => Adenosyl cobyrinate a,c diamide. Cob(I)yrinate a,c diamide + ATP <=> Adenosyl cobyrinate a,c diamide + Triphosphate (R05220, EC 2.5.1.17). Catalysed by cob(I)alamin adenosyltransferase: G7051_08545, G7051_10635.
Cob(I)alamin => Cobamide coenzyme. ATP + Cob(I)alamin <=> Triphosphate + Cobamide coenzyme (R01492, EC 2.5.1.17). Catalysed by cob(I)alamin adenosyltransferase: G7051_08545, G7051_10635.
L-Threonine O-3-phosphate => D-1-Aminopropan-2-ol O-phosphate. L-Threonine O-3-phosphate <=> D-1-Aminopropan-2-ol O-phosphate + CO2 (R06530, EC 4.1.1.81). Catalysed by threonine-phosphate decarboxylase: G7051_10645.
Cobinamide => Adenosyl cobinamide. ATP + Cobinamide <=> Triphosphate + Adenosyl cobinamide (R07268, EC 2.5.1.17). Catalysed by cob(I)alamin adenosyltransferase: G7051_08545, G7051_10635.

[Modules complete in this genome]
Cobalamin biosynthesis, cobyrinate a,c-diamide => cobalamin (M00122)
